Triacylglycerol biosynthesis in Phaeodactylum tricornutum CCAP 1055/1 (part 1 of 12)
Subsystem of modelPtHT (jdtibochab/sensitivityAnalysis), a genome-scale metabolic model of Phaeodactylum tricornutum CCAP 1055/1. It holds 1121 reactions and 6 genes.

1. Acyl-CoA: diacylglycerol acyltransferase (16:1(9Z)/20:4(5Z,8Z,11Z,14Z)/20:4(5Z,8Z,11Z,14Z)) (ACOADAGAT_HDE_ARA_ARA_c)
   1,2-Diacyl-sn-glycerol(16:1(9Z)/20:4(5Z,8Z,11Z,14Z)) + C20:4-CoA → Coenzyme A + Triacylglycerol (16:1(9Z)/20:4(5Z,8Z,11Z,14Z)/20:4(5Z,8Z,11Z,14Z))  (cytosol)
   Genes: PHATRDRAFT_9794 or PHATRDRAFT_49462 or PHATRDRAFT_49544 or PHATRDRAFT_31662

2. Acyl-CoA: diacylglycerol acyltransferase (16:1(9Z)/14:0/18:3(6Z,9Z,12Z)) (ACOADAGAT_HDE_MYRS_GLNA_c)
   Gamma-linolenoyl-CoA + 1,2-Diacyl-sn-glycerol(16:1(9Z)/14:0) → Coenzyme A + Triacylglycerol (16:1(9Z)/14:0/18:3(6Z,9Z,12Z))  (cytosol)
   Genes: PHATRDRAFT_9794 or PHATRDRAFT_49462 or PHATRDRAFT_49544 or PHATRDRAFT_31662

3. Acyl-CoA: diacylglycerol acyltransferase (16:0/16:0/18:3(6Z,9Z,12Z)) (ACOADAGAT_PALM_PALM_GLNA_c)
   Gamma-linolenoyl-CoA + 1,2-Diacyl-sn-glycerol (dihexadecanoyl, n-C16:0) → Coenzyme A + Triacylglycerol (16:0/16:0/18:3(6Z,9Z,12Z))  (cytosol)
   Genes: PHATRDRAFT_9794 or PHATRDRAFT_49462 or PHATRDRAFT_49544 or PHATRDRAFT_31662

4. Acyl-CoA: diacylglycerol acyltransferase (14:0/20:4(5Z,8Z,11Z,14Z)/16:1(9Z)) (ACOADAGAT_MYRS_ARA_HDE_c)
   Hexadecenoyl-CoA (n-C16:1CoA) + 1,2-Diacyl-sn-glycerol(14:0/20:4(5Z,8Z,11Z,14Z)) → Coenzyme A + Triacylglycerol (14:0/20:4(5Z,8Z,11Z,14Z)/16:1(9Z))  (cytosol)
   Genes: PHATRDRAFT_9794 or PHATRDRAFT_49462 or PHATRDRAFT_49544 or PHATRDRAFT_31662

5. Acyl-CoA: diacylglycerol acyltransferase (18:1(9Z)/16:1(9Z)/18:1(9Z)) (ACOADAGAT_OLE_HDE_OLE_c)
   Octadecenoyl-CoA (n-C18:1CoA) + 1,2-Diacyl-sn-glycerol (1-(9Z)-octadecenoyl,2-(9Z)-hexadecenoyl, 18:1(9Z)/16:1(9Z)) → Coenzyme A + Triacylglycerol (18:1(9Z)/16:1(9Z)/18:1(9Z))  (cytosol)
   Genes: PHATRDRAFT_9794 or PHATRDRAFT_49462 or PHATRDRAFT_49544 or PHATRDRAFT_31662

6. Acyl-CoA: diacylglycerol acyltransferase (18:1(9Z)/16:0/16:0) (ACOADAGAT_OLE_PALM_PALM_c)
   Palmitoyl-CoA (n-C16:0CoA) + 1,2-Diacyl-sn-glycerol (1-(9Z)-octadecenoyl,2-hexadecanoyl, 18:1(9Z)/16:0) → Coenzyme A + Triacylglycerol (18:1(9Z)/16:0/16:0)  (cytosol)
   Genes: PHATRDRAFT_9794 or PHATRDRAFT_49462 or PHATRDRAFT_49544 or PHATRDRAFT_31662

7. Acyl-CoA: diacylglycerol acyltransferase (16:0/20:4(5Z,8Z,11Z,14Z)/16:0) (ACOADAGAT_PALM_ARA_PALM_c)
   Palmitoyl-CoA (n-C16:0CoA) + 1,2-Diacyl-sn-glycerol(16:0/20:4(5Z,8Z,11Z,14Z)) → Coenzyme A + Triacylglycerol (16:0/20:4(5Z,8Z,11Z,14Z)/16:0)  (cytosol)
   Genes: PHATRDRAFT_9794 or PHATRDRAFT_49462 or PHATRDRAFT_49544 or PHATRDRAFT_31662

8. Acyl-CoA: diacylglycerol acyltransferase (16:1(9Z)/14:0/18:2(9Z,12Z)) (ACOADAGAT_HDE_MYRS_LNA_c)
   Linoleic coenzyme A + 1,2-Diacyl-sn-glycerol(16:1(9Z)/14:0) → Coenzyme A + Triacylglycerol (16:1(9Z)/14:0/18:2(9Z,12Z))  (cytosol)
   Genes: PHATRDRAFT_9794 or PHATRDRAFT_49462 or PHATRDRAFT_49544 or PHATRDRAFT_31662

9. Acyl-CoA: diacylglycerol acyltransferase (16:0/16:0/18:2(9Z,12Z)) (ACOADAGAT_PALM_PALM_LNA_c)
   Linoleic coenzyme A + 1,2-Diacyl-sn-glycerol (dihexadecanoyl, n-C16:0) → Coenzyme A + Triacylglycerol (16:0/16:0/18:2(9Z,12Z))  (cytosol)
   Genes: PHATRDRAFT_9794 or PHATRDRAFT_49462 or PHATRDRAFT_49544 or PHATRDRAFT_31662

10. Acyl-CoA: diacylglycerol acyltransferase (18:2(9Z,12Z)/20:5(5Z,8Z,11Z,14Z,17Z)/20:4(5Z,8Z,11Z,14Z)) (ACOADAGAT_LNA_EPA_ARA_c)
   1,2-Diacyl-sn-glycerol(18:2(9Z,12Z)/20:5(5Z,8Z,11Z,14Z,17Z)) + C20:4-CoA → Coenzyme A + Triacylglycerol (18:2(9Z,12Z)/20:5(5Z,8Z,11Z,14Z,17Z)/20:4(5Z,8Z,11Z,14Z))  (cytosol)
   Genes: PHATRDRAFT_9794 or PHATRDRAFT_49462 or PHATRDRAFT_49544 or PHATRDRAFT_31662

11. Acyl-CoA: diacylglycerol acyltransferase (18:2(9Z,12Z)/20:5(5Z,8Z,11Z,14Z,17Z)/18:2(9Z,12Z)) (ACOADAGAT_LNA_EPA_LNA_c)
   Linoleic coenzyme A + 1,2-Diacyl-sn-glycerol(18:2(9Z,12Z)/20:5(5Z,8Z,11Z,14Z,17Z)) → Coenzyme A + Triacylglycerol (18:2(9Z,12Z)/20:5(5Z,8Z,11Z,14Z,17Z)/18:2(9Z,12Z))  (cytosol)
   Genes: PHATRDRAFT_9794 or PHATRDRAFT_49462 or PHATRDRAFT_49544 or PHATRDRAFT_31662

12. Acyl-CoA: diacylglycerol acyltransferase (18:2(9Z,12Z)/20:5(5Z,8Z,11Z,14Z,17Z)/18:3(6Z,9Z,12Z)) (ACOADAGAT_LNA_EPA_GLNA_c)
   Gamma-linolenoyl-CoA + 1,2-Diacyl-sn-glycerol(18:2(9Z,12Z)/20:5(5Z,8Z,11Z,14Z,17Z)) → Coenzyme A + Triacylglycerol (18:2(9Z,12Z)/20:5(5Z,8Z,11Z,14Z,17Z)/18:3(6Z,9Z,12Z))  (cytosol)
   Genes: PHATRDRAFT_9794 or PHATRDRAFT_49462 or PHATRDRAFT_49544 or PHATRDRAFT_31662

13. Acyl-CoA: diacylglycerol acyltransferase (14:0/14:0/16:1(9Z)) (ACOADAGAT_MYRS_MYRS_HDE_c)
   Hexadecenoyl-CoA (n-C16:1CoA) + 1,2-Diacyl-sn-glycerol (ditetradecanoyl, n-C14:0) → Coenzyme A + Triacylglycerol (14:0/14:0/16:1(9Z))  (cytosol)
   Genes: PHATRDRAFT_9794 or PHATRDRAFT_49462 or PHATRDRAFT_49544 or PHATRDRAFT_31662

14. Acyl-CoA: diacylglycerol acyltransferase (16:0/14:0/16:0) (ACOADAGAT_PALM_MYRS_PALM_c)
   Palmitoyl-CoA (n-C16:0CoA) + 1,2-Diacyl-sn-glycerol(16:0/14:0) → Coenzyme A + Triacylglycerol (16:0/14:0/16:0)  (cytosol)
   Genes: PHATRDRAFT_9794 or PHATRDRAFT_49462 or PHATRDRAFT_49544 or PHATRDRAFT_31662

15. Acyl-CoA: diacylglycerol acyltransferase (22:6(4Z,7Z,10Z,13Z,16Z,19Z)/20:5(5Z,8Z,11Z,14Z,17Z)/20:4(5Z,8Z,11Z,14Z)) (ACOADAGAT_DHA_EPA_ARA_c)
   1,2-Diacyl-sn-glycerol(22:6(4Z,7Z,10Z,13Z,16Z,19Z)/20:5(5Z,8Z,11Z,14Z,17Z)) + C20:4-CoA → Coenzyme A + Triacylglycerol (22:6(4Z,7Z,10Z,13Z,16Z,19Z)/20:5(5Z,8Z,11Z,14Z,17Z)/20:4(5Z,8Z,11Z,14Z))  (cytosol)
   Genes: PHATRDRAFT_9794 or PHATRDRAFT_49462 or PHATRDRAFT_49544 or PHATRDRAFT_31662

16. Acyl-CoA: diacylglycerol acyltransferase (22:6(4Z,7Z,10Z,13Z,16Z,19Z)/20:5(5Z,8Z,11Z,14Z,17Z)/22:6(4Z,7Z,10Z,13Z,16Z,19Z)) (ACOADAGAT_DHA_EPA_DHA_c)
   Cervonyl coenzyme A + 1,2-Diacyl-sn-glycerol(22:6(4Z,7Z,10Z,13Z,16Z,19Z)/20:5(5Z,8Z,11Z,14Z,17Z)) → Coenzyme A + Triacylglycerol (22:6(4Z,7Z,10Z,13Z,16Z,19Z)/20:5(5Z,8Z,11Z,14Z,17Z)/22:6(4Z,7Z,10Z,13Z,16Z,19Z))  (cytosol)
   Genes: PHATRDRAFT_9794 or PHATRDRAFT_49462 or PHATRDRAFT_49544 or PHATRDRAFT_31662

17. Acyl-CoA: diacylglycerol acyltransferase (14:0/20:5(5Z,8Z,11Z,14Z,17Z)/18:3(6Z,9Z,12Z)) (ACOADAGAT_MYRS_EPA_GLNA_c)
   Gamma-linolenoyl-CoA + 1,2-Diacyl-sn-glycerol(14:0/20:5(5Z,8Z,11Z,14Z,17Z)) → Coenzyme A + Triacylglycerol (14:0/20:5(5Z,8Z,11Z,14Z,17Z)/18:3(6Z,9Z,12Z))  (cytosol)
   Genes: PHATRDRAFT_9794 or PHATRDRAFT_49462 or PHATRDRAFT_49544 or PHATRDRAFT_31662

18. Acyl-CoA: diacylglycerol acyltransferase (16:0/16:1(9Z)/18:3(6Z,9Z,12Z)) (ACOADAGAT_PALM_HDE_GLNA_c)
   Gamma-linolenoyl-CoA + 1,2-Diacyl-sn-glycerol(16:0/16:1(9Z)) → Coenzyme A + Triacylglycerol (16:0/16:1(9Z)/18:3(6Z,9Z,12Z))  (cytosol)
   Genes: PHATRDRAFT_9794 or PHATRDRAFT_49462 or PHATRDRAFT_49544 or PHATRDRAFT_31662

19. Acyl-CoA: diacylglycerol acyltransferase (18:2(9Z,12Z)/16:0/16:1(9Z)) (ACOADAGAT_LNA_PALM_HDE_c)
   Hexadecenoyl-CoA (n-C16:1CoA) + 1,2-Diacyl-sn-glycerol(18:2(9Z,12Z)/16:0) → Coenzyme A + Triacylglycerol (18:2(9Z,12Z)/16:0/16:1(9Z))  (cytosol)
   Genes: PHATRDRAFT_9794 or PHATRDRAFT_49462 or PHATRDRAFT_49544 or PHATRDRAFT_31662

20. Acyl-CoA: diacylglycerol acyltransferase (14:0/20:5(5Z,8Z,11Z,14Z,17Z)/22:6(4Z,7Z,10Z,13Z,16Z,19Z)) (ACOADAGAT_MYRS_EPA_DHA_c)
   Cervonyl coenzyme A + 1,2-Diacyl-sn-glycerol(14:0/20:5(5Z,8Z,11Z,14Z,17Z)) → Coenzyme A + Triacylglycerol (14:0/20:5(5Z,8Z,11Z,14Z,17Z)/22:6(4Z,7Z,10Z,13Z,16Z,19Z))  (cytosol)
   Genes: PHATRDRAFT_9794 or PHATRDRAFT_49462 or PHATRDRAFT_49544 or PHATRDRAFT_31662

21. Acyl-CoA: diacylglycerol acyltransferase (14:0/20:5(5Z,8Z,11Z,14Z,17Z)/18:2(9Z,12Z)) (ACOADAGAT_MYRS_EPA_LNA_c)
   Linoleic coenzyme A + 1,2-Diacyl-sn-glycerol(14:0/20:5(5Z,8Z,11Z,14Z,17Z)) → Coenzyme A + Triacylglycerol (14:0/20:5(5Z,8Z,11Z,14Z,17Z)/18:2(9Z,12Z))  (cytosol)
   Genes: PHATRDRAFT_9794 or PHATRDRAFT_49462 or PHATRDRAFT_49544 or PHATRDRAFT_31662

22. Acyl-CoA: diacylglycerol acyltransferase (18:1(9Z)/20:5(5Z,8Z,11Z,14Z,17Z)/22:6(4Z,7Z,10Z,13Z,16Z,19Z)) (ACOADAGAT_OLE_EPA_DHA_c)
   Cervonyl coenzyme A + 1,2-Diacyl-sn-glycerol(18:1(9Z)/20:5(5Z,8Z,11Z,14Z,17Z)) → Coenzyme A + Triacylglycerol (18:1(9Z)/20:5(5Z,8Z,11Z,14Z,17Z)/22:6(4Z,7Z,10Z,13Z,16Z,19Z))  (cytosol)
   Genes: PHATRDRAFT_9794 or PHATRDRAFT_49462 or PHATRDRAFT_49544 or PHATRDRAFT_31662

23. Acyl-CoA: diacylglycerol acyltransferase (16:1(9Z)/16:0/18:2(9Z,12Z)) (ACOADAGAT_HDE_PALM_LNA_c)
   Linoleic coenzyme A + 1,2-Diacyl-sn-glycerol(16:1(9Z)/16:0) → Coenzyme A + Triacylglycerol (16:1(9Z)/16:0/18:2(9Z,12Z))  (cytosol)
   Genes: PHATRDRAFT_9794 or PHATRDRAFT_49462 or PHATRDRAFT_49544 or PHATRDRAFT_31662

24. Acyl-CoA: diacylglycerol acyltransferase (14:0/20:5(5Z,8Z,11Z,14Z,17Z)/20:4(5Z,8Z,11Z,14Z)) (ACOADAGAT_MYRS_EPA_ARA_c)
   1,2-Diacyl-sn-glycerol(14:0/20:5(5Z,8Z,11Z,14Z,17Z)) + C20:4-CoA → Coenzyme A + Triacylglycerol (14:0/20:5(5Z,8Z,11Z,14Z,17Z)/20:4(5Z,8Z,11Z,14Z))  (cytosol)
   Genes: PHATRDRAFT_9794 or PHATRDRAFT_49462 or PHATRDRAFT_49544 or PHATRDRAFT_31662

25. Acyl-CoA: diacylglycerol acyltransferase (14:0/20:5(5Z,8Z,11Z,14Z,17Z)/14:0) (ACOADAGAT_MYRS_EPA_MYRS_c)
   Tetradecanoyl-CoA (n-C14:0CoA) + 1,2-Diacyl-sn-glycerol(14:0/20:5(5Z,8Z,11Z,14Z,17Z)) → Coenzyme A + Triacylglycerol (14:0/20:5(5Z,8Z,11Z,14Z,17Z)/14:0)  (cytosol)
   Genes: PHATRDRAFT_9794 or PHATRDRAFT_49462 or PHATRDRAFT_49544 or PHATRDRAFT_31662

26. Acyl-CoA: diacylglycerol acyltransferase (18:1(9Z)/16:0/16:1(9Z)) (ACOADAGAT_OLE_PALM_HDE_c)
   Hexadecenoyl-CoA (n-C16:1CoA) + 1,2-Diacyl-sn-glycerol (1-(9Z)-octadecenoyl,2-hexadecanoyl, 18:1(9Z)/16:0) → Coenzyme A + Triacylglycerol (18:1(9Z)/16:0/16:1(9Z))  (cytosol)
   Genes: PHATRDRAFT_9794 or PHATRDRAFT_49462 or PHATRDRAFT_49544 or PHATRDRAFT_31662

27. Acyl-CoA: diacylglycerol acyltransferase (16:1(9Z)/20:4(5Z,8Z,11Z,14Z)/16:0) (ACOADAGAT_HDE_ARA_PALM_c)
   Palmitoyl-CoA (n-C16:0CoA) + 1,2-Diacyl-sn-glycerol(16:1(9Z)/20:4(5Z,8Z,11Z,14Z)) → Coenzyme A + Triacylglycerol (16:1(9Z)/20:4(5Z,8Z,11Z,14Z)/16:0)  (cytosol)
   Genes: PHATRDRAFT_9794 or PHATRDRAFT_49462 or PHATRDRAFT_49544 or PHATRDRAFT_31662

28. Acyl-CoA: diacylglycerol acyltransferase (16:1(9Z)/14:0/16:0) (ACOADAGAT_HDE_MYRS_PALM_c)
   Palmitoyl-CoA (n-C16:0CoA) + 1,2-Diacyl-sn-glycerol(16:1(9Z)/14:0) → Coenzyme A + Triacylglycerol (16:1(9Z)/14:0/16:0)  (cytosol)
   Genes: PHATRDRAFT_9794 or PHATRDRAFT_49462 or PHATRDRAFT_49544 or PHATRDRAFT_31662

29. Acyl-CoA: diacylglycerol acyltransferase (16:0/16:0/16:0) (ACOADAGAT_PALM_PALM_PALM_c)
   Palmitoyl-CoA (n-C16:0CoA) + 1,2-Diacyl-sn-glycerol (dihexadecanoyl, n-C16:0) → Coenzyme A + Triacylglycerol (16:0/16:0/16:0)  (cytosol)
   Genes: PHATRDRAFT_9794 or PHATRDRAFT_49462 or PHATRDRAFT_49544 or PHATRDRAFT_31662

30. Acyl-CoA: diacylglycerol acyltransferase (16:0/20:5(5Z,8Z,11Z,14Z,17Z)/20:4(5Z,8Z,11Z,14Z)) (ACOADAGAT_PALM_EPA_ARA_c)
   1,2-Diacyl-sn-glycerol(16:0/20:5(5Z,8Z,11Z,14Z,17Z)) + C20:4-CoA → Coenzyme A + Triacylglycerol (16:0/20:5(5Z,8Z,11Z,14Z,17Z)/20:4(5Z,8Z,11Z,14Z))  (cytosol)
   Genes: PHATRDRAFT_9794 or PHATRDRAFT_49462 or PHATRDRAFT_49544 or PHATRDRAFT_31662

31. Acyl-CoA: diacylglycerol acyltransferase (16:0/20:5(5Z,8Z,11Z,14Z,17Z)/18:3(6Z,9Z,12Z)) (ACOADAGAT_PALM_EPA_GLNA_c)
   Gamma-linolenoyl-CoA + 1,2-Diacyl-sn-glycerol(16:0/20:5(5Z,8Z,11Z,14Z,17Z)) → Coenzyme A + Triacylglycerol (16:0/20:5(5Z,8Z,11Z,14Z,17Z)/18:3(6Z,9Z,12Z))  (cytosol)
   Genes: PHATRDRAFT_9794 or PHATRDRAFT_49462 or PHATRDRAFT_49544 or PHATRDRAFT_31662

32. Acyl-CoA: diacylglycerol acyltransferase (16:1(9Z)/16:1(9Z)/18:3(6Z,9Z,12Z)) (ACOADAGAT_HDE_HDE_GLNA_c)
   Gamma-linolenoyl-CoA + 1,2-Diacyl-sn-glycerol (dihexadec-9-enoyl, n-C16:1) → Coenzyme A + Triacylglycerol (16:1(9Z)/16:1(9Z)/18:3(6Z,9Z,12Z))  (cytosol)
   Genes: PHATRDRAFT_9794 or PHATRDRAFT_49462 or PHATRDRAFT_49544 or PHATRDRAFT_31662

33. Acyl-CoA: diacylglycerol acyltransferase (16:0/20:5(5Z,8Z,11Z,14Z,17Z)/22:6(4Z,7Z,10Z,13Z,16Z,19Z)) (ACOADAGAT_PALM_EPA_DHA_c)
   Cervonyl coenzyme A + 1,2-Diacyl-sn-glycerol(16:0/20:5(5Z,8Z,11Z,14Z,17Z)) → Coenzyme A + Triacylglycerol (16:0/20:5(5Z,8Z,11Z,14Z,17Z)/22:6(4Z,7Z,10Z,13Z,16Z,19Z))  (cytosol)
   Genes: PHATRDRAFT_9794 or PHATRDRAFT_49462 or PHATRDRAFT_49544 or PHATRDRAFT_31662

34. Acyl-CoA: diacylglycerol acyltransferase (16:0/20:5(5Z,8Z,11Z,14Z,17Z)/18:2(9Z,12Z)) (ACOADAGAT_PALM_EPA_LNA_c)
   Linoleic coenzyme A + 1,2-Diacyl-sn-glycerol(16:0/20:5(5Z,8Z,11Z,14Z,17Z)) → Coenzyme A + Triacylglycerol (16:0/20:5(5Z,8Z,11Z,14Z,17Z)/18:2(9Z,12Z))  (cytosol)
   Genes: PHATRDRAFT_9794 or PHATRDRAFT_49462 or PHATRDRAFT_49544 or PHATRDRAFT_31662

35. Acyl-CoA: diacylglycerol acyltransferase (16:1(9Z)/16:1(9Z)/18:2(9Z,12Z)) (ACOADAGAT_HDE_HDE_LNA_c)
   Linoleic coenzyme A + 1,2-Diacyl-sn-glycerol (dihexadec-9-enoyl, n-C16:1) → Coenzyme A + Triacylglycerol (16:1(9Z)/16:1(9Z)/18:2(9Z,12Z))  (cytosol)
   Genes: PHATRDRAFT_9794 or PHATRDRAFT_49462 or PHATRDRAFT_49544 or PHATRDRAFT_31662

36. Acyl-CoA: diacylglycerol acyltransferase (14:0/20:5(5Z,8Z,11Z,14Z,17Z)/16:0) (ACOADAGAT_MYRS_EPA_PALM_c)
   Palmitoyl-CoA (n-C16:0CoA) + 1,2-Diacyl-sn-glycerol(14:0/20:5(5Z,8Z,11Z,14Z,17Z)) → Coenzyme A + Triacylglycerol (14:0/20:5(5Z,8Z,11Z,14Z,17Z)/16:0)  (cytosol)
   Genes: PHATRDRAFT_9794 or PHATRDRAFT_49462 or PHATRDRAFT_49544 or PHATRDRAFT_31662

37. Acyl-CoA: diacylglycerol acyltransferase (18:1(9Z)/16:1(9Z)/16:1(9Z)) (ACOADAGAT_OLE_HDE_HDE_c)
   Hexadecenoyl-CoA (n-C16:1CoA) + 1,2-Diacyl-sn-glycerol (1-(9Z)-octadecenoyl,2-(9Z)-hexadecenoyl, 18:1(9Z)/16:1(9Z)) → Coenzyme A + Triacylglycerol (18:1(9Z)/16:1(9Z)/16:1(9Z))  (cytosol)
   Genes: PHATRDRAFT_9794 or PHATRDRAFT_49462 or PHATRDRAFT_49544 or PHATRDRAFT_31662

38. Acyl-CoA: diacylglycerol acyltransferase (16:1(9Z)/20:4(5Z,8Z,11Z,14Z)/16:1(9Z)) (ACOADAGAT_HDE_ARA_HDE_c)
   Hexadecenoyl-CoA (n-C16:1CoA) + 1,2-Diacyl-sn-glycerol(16:1(9Z)/20:4(5Z,8Z,11Z,14Z)) → Coenzyme A + Triacylglycerol (16:1(9Z)/20:4(5Z,8Z,11Z,14Z)/16:1(9Z))  (cytosol)
   Genes: PHATRDRAFT_9794 or PHATRDRAFT_49462 or PHATRDRAFT_49544 or PHATRDRAFT_31662

39. Acyl-CoA: diacylglycerol acyltransferase (16:0/16:1(9Z)/16:0) (ACOADAGAT_PALM_HDE_PALM_c)
   Palmitoyl-CoA (n-C16:0CoA) + 1,2-Diacyl-sn-glycerol(16:0/16:1(9Z)) → Coenzyme A + Triacylglycerol (16:0/16:1(9Z)/16:0)  (cytosol)
   Genes: PHATRDRAFT_9794 or PHATRDRAFT_49462 or PHATRDRAFT_49544 or PHATRDRAFT_31662

40. Acyl-CoA: diacylglycerol acyltransferase (16:1(9Z)/14:0/16:1(9Z)) (ACOADAGAT_HDE_MYRS_HDE_c)
   Hexadecenoyl-CoA (n-C16:1CoA) + 1,2-Diacyl-sn-glycerol(16:1(9Z)/14:0) → Coenzyme A + Triacylglycerol (16:1(9Z)/14:0/16:1(9Z))  (cytosol)
   Genes: PHATRDRAFT_9794 or PHATRDRAFT_49462 or PHATRDRAFT_49544 or PHATRDRAFT_31662

41. Acyl-CoA: diacylglycerol acyltransferase (16:1(9Z)/20:5(5Z,8Z,11Z,14Z,17Z)/18:3(6Z,9Z,12Z)) (ACOADAGAT_HDE_EPA_GLNA_c)
   Gamma-linolenoyl-CoA + 1,2-Diacyl-sn-glycerol(16:1(9Z)/20:5(5Z,8Z,11Z,14Z,17Z)) → Coenzyme A + Triacylglycerol (16:1(9Z)/20:5(5Z,8Z,11Z,14Z,17Z)/18:3(6Z,9Z,12Z))  (cytosol)
   Genes: PHATRDRAFT_9794 or PHATRDRAFT_49462 or PHATRDRAFT_49544 or PHATRDRAFT_31662

42. Acyl-CoA: diacylglycerol acyltransferase (16:1(9Z)/20:5(5Z,8Z,11Z,14Z,17Z)/20:4(5Z,8Z,11Z,14Z)) (ACOADAGAT_HDE_EPA_ARA_c)
   1,2-Diacyl-sn-glycerol(16:1(9Z)/20:5(5Z,8Z,11Z,14Z,17Z)) + C20:4-CoA → Coenzyme A + Triacylglycerol (16:1(9Z)/20:5(5Z,8Z,11Z,14Z,17Z)/20:4(5Z,8Z,11Z,14Z))  (cytosol)
   Genes: PHATRDRAFT_9794 or PHATRDRAFT_49462 or PHATRDRAFT_49544 or PHATRDRAFT_31662

43. Acyl-CoA: diacylglycerol acyltransferase (16:1(9Z)/20:5(5Z,8Z,11Z,14Z,17Z)/22:6(4Z,7Z,10Z,13Z,16Z,19Z)) (ACOADAGAT_HDE_EPA_DHA_c)
   Cervonyl coenzyme A + 1,2-Diacyl-sn-glycerol(16:1(9Z)/20:5(5Z,8Z,11Z,14Z,17Z)) → Coenzyme A + Triacylglycerol (16:1(9Z)/20:5(5Z,8Z,11Z,14Z,17Z)/22:6(4Z,7Z,10Z,13Z,16Z,19Z))  (cytosol)
   Genes: PHATRDRAFT_9794 or PHATRDRAFT_49462 or PHATRDRAFT_49544 or PHATRDRAFT_31662

44. Acyl-CoA: diacylglycerol acyltransferase (16:1(9Z)/20:5(5Z,8Z,11Z,14Z,17Z)/18:2(9Z,12Z)) (ACOADAGAT_HDE_EPA_LNA_c)
   Linoleic coenzyme A + 1,2-Diacyl-sn-glycerol(16:1(9Z)/20:5(5Z,8Z,11Z,14Z,17Z)) → Coenzyme A + Triacylglycerol (16:1(9Z)/20:5(5Z,8Z,11Z,14Z,17Z)/18:2(9Z,12Z))  (cytosol)
   Genes: PHATRDRAFT_9794 or PHATRDRAFT_49462 or PHATRDRAFT_49544 or PHATRDRAFT_31662

45. Acyl-CoA: diacylglycerol acyltransferase (16:1(9Z)/20:5(5Z,8Z,11Z,14Z,17Z)/18:1(9Z)) (ACOADAGAT_HDE_EPA_OLE_c)
   Octadecenoyl-CoA (n-C18:1CoA) + 1,2-Diacyl-sn-glycerol(16:1(9Z)/20:5(5Z,8Z,11Z,14Z,17Z)) → Coenzyme A + Triacylglycerol (16:1(9Z)/20:5(5Z,8Z,11Z,14Z,17Z)/18:1(9Z))  (cytosol)
   Genes: PHATRDRAFT_9794 or PHATRDRAFT_49462 or PHATRDRAFT_49544 or PHATRDRAFT_31662

46. Acyl-CoA: diacylglycerol acyltransferase (14:0/20:5(5Z,8Z,11Z,14Z,17Z)/16:1(9Z)) (ACOADAGAT_MYRS_EPA_HDE_c)
   Hexadecenoyl-CoA (n-C16:1CoA) + 1,2-Diacyl-sn-glycerol(14:0/20:5(5Z,8Z,11Z,14Z,17Z)) → Coenzyme A + Triacylglycerol (14:0/20:5(5Z,8Z,11Z,14Z,17Z)/16:1(9Z))  (cytosol)
   Genes: PHATRDRAFT_9794 or PHATRDRAFT_49462 or PHATRDRAFT_49544 or PHATRDRAFT_31662

47. Acyl-CoA: diacylglycerol acyltransferase (16:0/20:5(5Z,8Z,11Z,14Z,17Z)/16:0) (ACOADAGAT_PALM_EPA_PALM_c)
   Palmitoyl-CoA (n-C16:0CoA) + 1,2-Diacyl-sn-glycerol(16:0/20:5(5Z,8Z,11Z,14Z,17Z)) → Coenzyme A + Triacylglycerol (16:0/20:5(5Z,8Z,11Z,14Z,17Z)/16:0)  (cytosol)
   Genes: PHATRDRAFT_9794 or PHATRDRAFT_49462 or PHATRDRAFT_49544 or PHATRDRAFT_31662

48. Acyl-CoA: diacylglycerol acyltransferase (16:0/16:1(9Z)/16:1(9Z)) (ACOADAGAT_PALM_HDE_HDE_c)
   Hexadecenoyl-CoA (n-C16:1CoA) + 1,2-Diacyl-sn-glycerol(16:0/16:1(9Z)) → Coenzyme A + Triacylglycerol (16:0/16:1(9Z)/16:1(9Z))  (cytosol)
   Genes: PHATRDRAFT_9794 or PHATRDRAFT_49462 or PHATRDRAFT_49544 or PHATRDRAFT_31662

49. Acyl-CoA: diacylglycerol acyltransferase (20:5(5Z,8Z,11Z,14Z,17Z)/20:5(5Z,8Z,11Z,14Z,17Z)/18:2(9Z,12Z)) (ACOADAGAT_EPA_EPA_LNA_c)
   Linoleic coenzyme A + 1,2-Diacyl-sn-glycerol(20:5(5Z,8Z,11Z,14Z,17Z)/20:5(5Z,8Z,11Z,14Z,17Z)) → Coenzyme A + Triacylglycerol (20:5(5Z,8Z,11Z,14Z,17Z)/20:5(5Z,8Z,11Z,14Z,17Z)/18:2(9Z,12Z))  (cytosol)
   Genes: PHATRDRAFT_9794 or PHATRDRAFT_49462 or PHATRDRAFT_49544 or PHATRDRAFT_31662

50. Acyl-CoA: diacylglycerol acyltransferase (20:5(5Z,8Z,11Z,14Z,17Z)/20:5(5Z,8Z,11Z,14Z,17Z)/18:3(6Z,9Z,12Z)) (ACOADAGAT_EPA_EPA_GLNA_c)
   Gamma-linolenoyl-CoA + 1,2-Diacyl-sn-glycerol(20:5(5Z,8Z,11Z,14Z,17Z)/20:5(5Z,8Z,11Z,14Z,17Z)) → Coenzyme A + Triacylglycerol (20:5(5Z,8Z,11Z,14Z,17Z)/20:5(5Z,8Z,11Z,14Z,17Z)/18:3(6Z,9Z,12Z))  (cytosol)
   Genes: PHATRDRAFT_9794 or PHATRDRAFT_49462 or PHATRDRAFT_49544 or PHATRDRAFT_31662

51. Acyl-CoA: diacylglycerol acyltransferase (20:5(5Z,8Z,11Z,14Z,17Z)/20:5(5Z,8Z,11Z,14Z,17Z)/22:6(4Z,7Z,10Z,13Z,16Z,19Z)) (ACOADAGAT_EPA_EPA_DHA_c)
   Cervonyl coenzyme A + 1,2-Diacyl-sn-glycerol(20:5(5Z,8Z,11Z,14Z,17Z)/20:5(5Z,8Z,11Z,14Z,17Z)) → Coenzyme A + Triacylglycerol (20:5(5Z,8Z,11Z,14Z,17Z)/20:5(5Z,8Z,11Z,14Z,17Z)/22:6(4Z,7Z,10Z,13Z,16Z,19Z))  (cytosol)
   Genes: PHATRDRAFT_9794 or PHATRDRAFT_49462 or PHATRDRAFT_49544 or PHATRDRAFT_31662

52. Acyl-CoA: diacylglycerol acyltransferase (14:0/20:5(5Z,8Z,11Z,14Z,17Z)/20:5(5Z,8Z,11Z,14Z,17Z)) (ACOADAGAT_MYRS_EPA_EPA_c)
   Timnodonyl coenzyme A + 1,2-Diacyl-sn-glycerol(14:0/20:5(5Z,8Z,11Z,14Z,17Z)) → Coenzyme A + Triacylglycerol (14:0/20:5(5Z,8Z,11Z,14Z,17Z)/20:5(5Z,8Z,11Z,14Z,17Z))  (cytosol)
   Genes: PHATRDRAFT_9794 or PHATRDRAFT_49462 or PHATRDRAFT_49544 or PHATRDRAFT_31662

53. Acyl-CoA: diacylglycerol acyltransferase (18:1(9Z)/20:5(5Z,8Z,11Z,14Z,17Z)/20:5(5Z,8Z,11Z,14Z,17Z)) (ACOADAGAT_OLE_EPA_EPA_c)
   Timnodonyl coenzyme A + 1,2-Diacyl-sn-glycerol(18:1(9Z)/20:5(5Z,8Z,11Z,14Z,17Z)) → Coenzyme A + Triacylglycerol (18:1(9Z)/20:5(5Z,8Z,11Z,14Z,17Z)/20:5(5Z,8Z,11Z,14Z,17Z))  (cytosol)
   Genes: PHATRDRAFT_9794 or PHATRDRAFT_49462 or PHATRDRAFT_49544 or PHATRDRAFT_31662

54. Acyl-CoA: diacylglycerol acyltransferase (16:1(9Z)/20:5(5Z,8Z,11Z,14Z,17Z)/16:0) (ACOADAGAT_HDE_EPA_PALM_c)
   Palmitoyl-CoA (n-C16:0CoA) + 1,2-Diacyl-sn-glycerol(16:1(9Z)/20:5(5Z,8Z,11Z,14Z,17Z)) → Coenzyme A + Triacylglycerol (16:1(9Z)/20:5(5Z,8Z,11Z,14Z,17Z)/16:0)  (cytosol)
   Genes: PHATRDRAFT_9794 or PHATRDRAFT_49462 or PHATRDRAFT_49544 or PHATRDRAFT_31662

55. Acyl-CoA: diacylglycerol acyltransferase (20:5(5Z,8Z,11Z,14Z,17Z)/20:5(5Z,8Z,11Z,14Z,17Z)/16:0) (ACOADAGAT_EPA_EPA_PALM_c)
   Palmitoyl-CoA (n-C16:0CoA) + 1,2-Diacyl-sn-glycerol(20:5(5Z,8Z,11Z,14Z,17Z)/20:5(5Z,8Z,11Z,14Z,17Z)) → Coenzyme A + Triacylglycerol (20:5(5Z,8Z,11Z,14Z,17Z)/20:5(5Z,8Z,11Z,14Z,17Z)/16:0)  (cytosol)
   Genes: PHATRDRAFT_9794 or PHATRDRAFT_49462 or PHATRDRAFT_49544 or PHATRDRAFT_31662

56. Acyl-CoA: diacylglycerol acyltransferase (16:0/20:5(5Z,8Z,11Z,14Z,17Z)/20:5(5Z,8Z,11Z,14Z,17Z)) (ACOADAGAT_PALM_EPA_EPA_c)
   Timnodonyl coenzyme A + 1,2-Diacyl-sn-glycerol(16:0/20:5(5Z,8Z,11Z,14Z,17Z)) → Coenzyme A + Triacylglycerol (16:0/20:5(5Z,8Z,11Z,14Z,17Z)/20:5(5Z,8Z,11Z,14Z,17Z))  (cytosol)
   Genes: PHATRDRAFT_9794 or PHATRDRAFT_49462 or PHATRDRAFT_49544 or PHATRDRAFT_31662

57. Acyl-CoA: diacylglycerol acyltransferase (16:1(9Z)/20:5(5Z,8Z,11Z,14Z,17Z)/16:1(9Z)) (ACOADAGAT_HDE_EPA_HDE_c)
   Hexadecenoyl-CoA (n-C16:1CoA) + 1,2-Diacyl-sn-glycerol(16:1(9Z)/20:5(5Z,8Z,11Z,14Z,17Z)) → Coenzyme A + Triacylglycerol (16:1(9Z)/20:5(5Z,8Z,11Z,14Z,17Z)/16:1(9Z))  (cytosol)
   Genes: PHATRDRAFT_9794 or PHATRDRAFT_49462 or PHATRDRAFT_49544 or PHATRDRAFT_31662

58. Acyl-CoA: diacylglycerol acyltransferase (16:1(9Z)/16:1(9Z)/16:1(9Z)) (ACOADAGAT_HDE_HDE_HDE_c)
   Hexadecenoyl-CoA (n-C16:1CoA) + 1,2-Diacyl-sn-glycerol (dihexadec-9-enoyl, n-C16:1) → Coenzyme A + Triacylglycerol (16:1(9Z)/16:1(9Z)/16:1(9Z))  (cytosol)
   Genes: PHATRDRAFT_9794 or PHATRDRAFT_49462 or PHATRDRAFT_49544 or PHATRDRAFT_31662

59. Acyl-CoA: diacylglycerol acyltransferase (16:1(9Z)/20:5(5Z,8Z,11Z,14Z,17Z)/20:5(5Z,8Z,11Z,14Z,17Z)) (ACOADAGAT_HDE_EPA_EPA_c)
   Timnodonyl coenzyme A + 1,2-Diacyl-sn-glycerol(16:1(9Z)/20:5(5Z,8Z,11Z,14Z,17Z)) → Coenzyme A + Triacylglycerol (16:1(9Z)/20:5(5Z,8Z,11Z,14Z,17Z)/20:5(5Z,8Z,11Z,14Z,17Z))  (cytosol)
   Genes: PHATRDRAFT_9794 or PHATRDRAFT_49462 or PHATRDRAFT_49544 or PHATRDRAFT_31662

60. Acyl-CoA: diacylglycerol acyltransferase (20:5(5Z,8Z,11Z,14Z,17Z)/20:5(5Z,8Z,11Z,14Z,17Z)/20:4(5Z,8Z,11Z,14Z)) (ACOADAGAT_EPA_EPA_ARA_c)
   1,2-Diacyl-sn-glycerol(20:5(5Z,8Z,11Z,14Z,17Z)/20:5(5Z,8Z,11Z,14Z,17Z)) + C20:4-CoA → Coenzyme A + Triacylglycerol (20:5(5Z,8Z,11Z,14Z,17Z)/20:5(5Z,8Z,11Z,14Z,17Z)/20:4(5Z,8Z,11Z,14Z))  (cytosol)
   Genes: PHATRDRAFT_9794 or PHATRDRAFT_49462 or PHATRDRAFT_49544 or PHATRDRAFT_31662

61. Acyl-CoA: diacylglycerol acyltransferase (20:5(5Z,8Z,11Z,14Z,17Z)/20:5(5Z,8Z,11Z,14Z,17Z)/20:5(5Z,8Z,11Z,14Z,17Z)) (ACOADAGAT_EPA_EPA_EPA_c)
   Timnodonyl coenzyme A + 1,2-Diacyl-sn-glycerol(20:5(5Z,8Z,11Z,14Z,17Z)/20:5(5Z,8Z,11Z,14Z,17Z)) → Coenzyme A + Triacylglycerol (20:5(5Z,8Z,11Z,14Z,17Z)/20:5(5Z,8Z,11Z,14Z,17Z)/20:5(5Z,8Z,11Z,14Z,17Z))  (cytosol)
   Genes: PHATRDRAFT_9794 or PHATRDRAFT_49462 or PHATRDRAFT_49544 or PHATRDRAFT_31662

62. Phospholipid: diacylglycerol acyltransferase (16:1(9Z)/20:4(5Z,8Z,11Z,14Z)/20:4(5Z,8Z,11Z,14Z)) (PLDAGAT_HDE_ARA_ARA_PC_1_c)
   Phosphatidylcholine(14:0/20:4(5Z,8Z,11Z,14Z)) + 1,2-Diacyl-sn-glycerol(16:1(9Z)/20:4(5Z,8Z,11Z,14Z)) → 1-14:0-2-lysophosphatidylcholine + Triacylglycerol (16:1(9Z)/20:4(5Z,8Z,11Z,14Z)/20:4(5Z,8Z,11Z,14Z))  (cytosol)
   Genes: PHATRDRAFT_49702

63. Phospholipid: diacylglycerol acyltransferase (16:1(9Z)/20:4(5Z,8Z,11Z,14Z)/20:4(5Z,8Z,11Z,14Z)) (PLDAGAT_HDE_ARA_ARA_PC_2_c)
   Phosphatidylcholine(16:0/20:4(5Z,8Z,11Z,14Z)) + 1,2-Diacyl-sn-glycerol(16:1(9Z)/20:4(5Z,8Z,11Z,14Z)) → 1-16:0-2-lysophosphatidylcholine + Triacylglycerol (16:1(9Z)/20:4(5Z,8Z,11Z,14Z)/20:4(5Z,8Z,11Z,14Z))  (cytosol)
   Genes: PHATRDRAFT_49702

64. Phospholipid: diacylglycerol acyltransferase (16:1(9Z)/20:4(5Z,8Z,11Z,14Z)/20:4(5Z,8Z,11Z,14Z)) (PLDAGAT_HDE_ARA_ARA_PC_3_c)
   Phosphatidylcholine(16:1(9Z)/20:4(5Z,8Z,11Z,14Z)) + 1,2-Diacyl-sn-glycerol(16:1(9Z)/20:4(5Z,8Z,11Z,14Z)) → 1-16:1(9Z)-2-lysophosphatidylcholine + Triacylglycerol (16:1(9Z)/20:4(5Z,8Z,11Z,14Z)/20:4(5Z,8Z,11Z,14Z))  (cytosol)
   Genes: PHATRDRAFT_49702

65. Phospholipid: diacylglycerol acyltransferase (16:1(9Z)/20:4(5Z,8Z,11Z,14Z)/20:4(5Z,8Z,11Z,14Z)) (PLDAGAT_HDE_ARA_ARA_PC_4_c)
   Phosphatidylcholine(18:0/20:4(5Z,8Z,11Z,14Z)) + 1,2-Diacyl-sn-glycerol(16:1(9Z)/20:4(5Z,8Z,11Z,14Z)) → 1-18:0-2-lysophosphatidylcholine + Triacylglycerol (16:1(9Z)/20:4(5Z,8Z,11Z,14Z)/20:4(5Z,8Z,11Z,14Z))  (cytosol)
   Genes: PHATRDRAFT_49702

66. Phospholipid: diacylglycerol acyltransferase (16:1(9Z)/20:4(5Z,8Z,11Z,14Z)/20:4(5Z,8Z,11Z,14Z)) (PLDAGAT_HDE_ARA_ARA_PC_5_c)
   Phosphatidylcholine(18:2(9Z,12Z)/20:4(5Z,8Z,11Z,14Z)) + 1,2-Diacyl-sn-glycerol(16:1(9Z)/20:4(5Z,8Z,11Z,14Z)) → 1-18:2(9Z,12Z)-2-lysophosphatidylcholine + Triacylglycerol (16:1(9Z)/20:4(5Z,8Z,11Z,14Z)/20:4(5Z,8Z,11Z,14Z))  (cytosol)
   Genes: PHATRDRAFT_49702

67. Phospholipid: diacylglycerol acyltransferase (16:1(9Z)/20:4(5Z,8Z,11Z,14Z)/20:4(5Z,8Z,11Z,14Z)) (PLDAGAT_HDE_ARA_ARA_PC_6_c)
   Phosphatidylcholine(18:1(9Z)/20:4(5Z,8Z,11Z,14Z)) + 1,2-Diacyl-sn-glycerol(16:1(9Z)/20:4(5Z,8Z,11Z,14Z)) → 1-18:1(9Z)-2-lysophosphatidylcholine + Triacylglycerol (16:1(9Z)/20:4(5Z,8Z,11Z,14Z)/20:4(5Z,8Z,11Z,14Z))  (cytosol)
   Genes: PHATRDRAFT_49702

68. Phospholipid: diacylglycerol acyltransferase (16:1(9Z)/20:4(5Z,8Z,11Z,14Z)/20:4(5Z,8Z,11Z,14Z)) (PLDAGAT_HDE_ARA_ARA_PC_7_c)
   Phosphatidylcholine(20:5(5Z,8Z,11Z,14Z,17Z)/20:4(5Z,8Z,11Z,14Z)) + 1,2-Diacyl-sn-glycerol(16:1(9Z)/20:4(5Z,8Z,11Z,14Z)) → 1-20:5(5Z,8Z,11Z,14Z,17Z)-2-lysophosphatidylcholine + Triacylglycerol (16:1(9Z)/20:4(5Z,8Z,11Z,14Z)/20:4(5Z,8Z,11Z,14Z))  (cytosol)
   Genes: PHATRDRAFT_49702

69. Phospholipid: diacylglycerol acyltransferase (16:1(9Z)/20:4(5Z,8Z,11Z,14Z)/20:4(5Z,8Z,11Z,14Z)) (PLDAGAT_HDE_ARA_ARA_PC_8_c)
   Phosphatidylcholine(22:6(4Z,7Z,10Z,13Z,16Z,19Z)/20:4(5Z,8Z,11Z,14Z)) + 1,2-Diacyl-sn-glycerol(16:1(9Z)/20:4(5Z,8Z,11Z,14Z)) → 1-22:6(4Z,7Z,10Z,13Z,16Z,19Z)-2-lysophosphatidylcholine + Triacylglycerol (16:1(9Z)/20:4(5Z,8Z,11Z,14Z)/20:4(5Z,8Z,11Z,14Z))  (cytosol)
   Genes: PHATRDRAFT_49702

70. Phospholipid: diacylglycerol acyltransferase (16:1(9Z)/20:4(5Z,8Z,11Z,14Z)/20:4(5Z,8Z,11Z,14Z)) (PLDAGAT_HDE_ARA_ARA_PE_9_c)
   1,2-Diacyl-sn-glycerol(16:1(9Z)/20:4(5Z,8Z,11Z,14Z)) + Phosphatidylethanolamine(14:0/20:4(5Z,8Z,11Z,14Z)) → 1-Acyl-sn-glycero-3-phosphoethanolamine (n-C14:0) + Triacylglycerol (16:1(9Z)/20:4(5Z,8Z,11Z,14Z)/20:4(5Z,8Z,11Z,14Z))  (cytosol)
   Genes: PHATRDRAFT_49702

71. Phospholipid: diacylglycerol acyltransferase (16:1(9Z)/20:4(5Z,8Z,11Z,14Z)/20:4(5Z,8Z,11Z,14Z)) (PLDAGAT_HDE_ARA_ARA_PE_10_c)
   1,2-Diacyl-sn-glycerol(16:1(9Z)/20:4(5Z,8Z,11Z,14Z)) + Phosphatidylethanolamine(16:0/20:4(5Z,8Z,11Z,14Z)) → 1-Acyl-sn-glycero-3-phosphoethanolamine (n-C16:0) + Triacylglycerol (16:1(9Z)/20:4(5Z,8Z,11Z,14Z)/20:4(5Z,8Z,11Z,14Z))  (cytosol)
   Genes: PHATRDRAFT_49702

72. Phospholipid: diacylglycerol acyltransferase (16:1(9Z)/20:4(5Z,8Z,11Z,14Z)/20:4(5Z,8Z,11Z,14Z)) (PLDAGAT_HDE_ARA_ARA_PE_11_c)
   1,2-Diacyl-sn-glycerol(16:1(9Z)/20:4(5Z,8Z,11Z,14Z)) + Phosphatidylethanolamine(16:1(9Z)/20:4(5Z,8Z,11Z,14Z)) → 1-Acyl-sn-glycero-3-phosphoethanolamine (n-C16:1) + Triacylglycerol (16:1(9Z)/20:4(5Z,8Z,11Z,14Z)/20:4(5Z,8Z,11Z,14Z))  (cytosol)
   Genes: PHATRDRAFT_49702

73. Phospholipid: diacylglycerol acyltransferase (16:1(9Z)/20:4(5Z,8Z,11Z,14Z)/20:4(5Z,8Z,11Z,14Z)) (PLDAGAT_HDE_ARA_ARA_PE_12_c)
   1,2-Diacyl-sn-glycerol(16:1(9Z)/20:4(5Z,8Z,11Z,14Z)) + Phosphatidylethanolamine(18:0/20:4(5Z,8Z,11Z,14Z)) → 1-Acyl-sn-glycero-3-phosphoethanolamine (n-C18:0) + Triacylglycerol (16:1(9Z)/20:4(5Z,8Z,11Z,14Z)/20:4(5Z,8Z,11Z,14Z))  (cytosol)
   Genes: PHATRDRAFT_49702

74. Phospholipid: diacylglycerol acyltransferase (16:1(9Z)/20:4(5Z,8Z,11Z,14Z)/20:4(5Z,8Z,11Z,14Z)) (PLDAGAT_HDE_ARA_ARA_PE_13_c)
   1,2-Diacyl-sn-glycerol(16:1(9Z)/20:4(5Z,8Z,11Z,14Z)) + Phosphatidylethanolamine(18:2(9Z,12Z)/20:4(5Z,8Z,11Z,14Z)) → 1-18:2(9Z,12Z)-2-lysophosphatidylethanolamine + Triacylglycerol (16:1(9Z)/20:4(5Z,8Z,11Z,14Z)/20:4(5Z,8Z,11Z,14Z))  (cytosol)
   Genes: PHATRDRAFT_49702

75. Phospholipid: diacylglycerol acyltransferase (16:1(9Z)/20:4(5Z,8Z,11Z,14Z)/20:4(5Z,8Z,11Z,14Z)) (PLDAGAT_HDE_ARA_ARA_PE_14_c)
   1,2-Diacyl-sn-glycerol(16:1(9Z)/20:4(5Z,8Z,11Z,14Z)) + Phosphatidylethanolamine(18:1(9Z)/20:4(5Z,8Z,11Z,14Z)) → 1-Acyl-sn-glycero-3-phosphoethanolamine (n-C18:1) + Triacylglycerol (16:1(9Z)/20:4(5Z,8Z,11Z,14Z)/20:4(5Z,8Z,11Z,14Z))  (cytosol)
   Genes: PHATRDRAFT_49702

76. Phospholipid: diacylglycerol acyltransferase (16:1(9Z)/20:4(5Z,8Z,11Z,14Z)/20:4(5Z,8Z,11Z,14Z)) (PLDAGAT_HDE_ARA_ARA_PE_15_c)
   1,2-Diacyl-sn-glycerol(16:1(9Z)/20:4(5Z,8Z,11Z,14Z)) + Phosphatidylethanolamine(20:5(5Z,8Z,11Z,14Z,17Z)/20:4(5Z,8Z,11Z,14Z)) → 1-20:5(5Z,8Z,11Z,14Z,17Z)-2-lysophosphatidylethanolamine + Triacylglycerol (16:1(9Z)/20:4(5Z,8Z,11Z,14Z)/20:4(5Z,8Z,11Z,14Z))  (cytosol)
   Genes: PHATRDRAFT_49702

77. Phospholipid: diacylglycerol acyltransferase (16:1(9Z)/20:4(5Z,8Z,11Z,14Z)/20:4(5Z,8Z,11Z,14Z)) (PLDAGAT_HDE_ARA_ARA_PE_16_c)
   1,2-Diacyl-sn-glycerol(16:1(9Z)/20:4(5Z,8Z,11Z,14Z)) + Phosphatidylethanolamine(22:6(4Z,7Z,10Z,13Z,16Z,19Z)/20:4(5Z,8Z,11Z,14Z)) → 1-22:6(4Z,7Z,10Z,13Z,16Z,19Z)-2-lysophosphatidylethanolamine + Triacylglycerol (16:1(9Z)/20:4(5Z,8Z,11Z,14Z)/20:4(5Z,8Z,11Z,14Z))  (cytosol)
   Genes: PHATRDRAFT_49702

78. Phospholipid: diacylglycerol acyltransferase (16:1(9Z)/14:0/18:3(6Z,9Z,12Z)) (PLDAGAT_HDE_MYRS_GLNA_PC_1_c)
   1,2-Diacyl-sn-glycerol(16:1(9Z)/14:0) + Phosphatidylcholine(14:0/18:3(6Z,9Z,12Z)) → 1-14:0-2-lysophosphatidylcholine + Triacylglycerol (16:1(9Z)/14:0/18:3(6Z,9Z,12Z))  (cytosol)
   Genes: PHATRDRAFT_49702

79. Phospholipid: diacylglycerol acyltransferase (16:1(9Z)/14:0/18:3(6Z,9Z,12Z)) (PLDAGAT_HDE_MYRS_GLNA_PC_2_c)
   1,2-Diacyl-sn-glycerol(16:1(9Z)/14:0) + Phosphatidylcholine(16:0/18:3(6Z,9Z,12Z)) → 1-16:0-2-lysophosphatidylcholine + Triacylglycerol (16:1(9Z)/14:0/18:3(6Z,9Z,12Z))  (cytosol)
   Genes: PHATRDRAFT_49702

80. Phospholipid: diacylglycerol acyltransferase (16:1(9Z)/14:0/18:3(6Z,9Z,12Z)) (PLDAGAT_HDE_MYRS_GLNA_PC_3_c)
   1,2-Diacyl-sn-glycerol(16:1(9Z)/14:0) + Phosphatidylcholine(16:1(9Z)/18:3(6Z,9Z,12Z)) → 1-16:1(9Z)-2-lysophosphatidylcholine + Triacylglycerol (16:1(9Z)/14:0/18:3(6Z,9Z,12Z))  (cytosol)
   Genes: PHATRDRAFT_49702

81. Phospholipid: diacylglycerol acyltransferase (16:1(9Z)/14:0/18:3(6Z,9Z,12Z)) (PLDAGAT_HDE_MYRS_GLNA_PC_4_c)
   1,2-Diacyl-sn-glycerol(16:1(9Z)/14:0) + Phosphatidylcholine(18:0/18:3(6Z,9Z,12Z)) → 1-18:0-2-lysophosphatidylcholine + Triacylglycerol (16:1(9Z)/14:0/18:3(6Z,9Z,12Z))  (cytosol)
   Genes: PHATRDRAFT_49702

82. Phospholipid: diacylglycerol acyltransferase (16:1(9Z)/14:0/18:3(6Z,9Z,12Z)) (PLDAGAT_HDE_MYRS_GLNA_PC_5_c)
   1,2-Diacyl-sn-glycerol(16:1(9Z)/14:0) + Phosphatidylcholine(18:2(9Z,12Z)/18:3(6Z,9Z,12Z)) → 1-18:2(9Z,12Z)-2-lysophosphatidylcholine + Triacylglycerol (16:1(9Z)/14:0/18:3(6Z,9Z,12Z))  (cytosol)
   Genes: PHATRDRAFT_49702

83. Phospholipid: diacylglycerol acyltransferase (16:1(9Z)/14:0/18:3(6Z,9Z,12Z)) (PLDAGAT_HDE_MYRS_GLNA_PC_6_c)
   1,2-Diacyl-sn-glycerol(16:1(9Z)/14:0) + Phosphatidylcholine(18:1(9Z)/18:3(6Z,9Z,12Z)) → 1-18:1(9Z)-2-lysophosphatidylcholine + Triacylglycerol (16:1(9Z)/14:0/18:3(6Z,9Z,12Z))  (cytosol)
   Genes: PHATRDRAFT_49702

84. Phospholipid: diacylglycerol acyltransferase (16:1(9Z)/14:0/18:3(6Z,9Z,12Z)) (PLDAGAT_HDE_MYRS_GLNA_PC_7_c)
   1,2-Diacyl-sn-glycerol(16:1(9Z)/14:0) + Phosphatidylcholine(20:5(5Z,8Z,11Z,14Z,17Z)/18:3(6Z,9Z,12Z)) → 1-20:5(5Z,8Z,11Z,14Z,17Z)-2-lysophosphatidylcholine + Triacylglycerol (16:1(9Z)/14:0/18:3(6Z,9Z,12Z))  (cytosol)
   Genes: PHATRDRAFT_49702

85. Phospholipid: diacylglycerol acyltransferase (16:1(9Z)/14:0/18:3(6Z,9Z,12Z)) (PLDAGAT_HDE_MYRS_GLNA_PC_8_c)
   1,2-Diacyl-sn-glycerol(16:1(9Z)/14:0) + Phosphatidylcholine(22:6(4Z,7Z,10Z,13Z,16Z,19Z)/18:3(6Z,9Z,12Z)) → 1-22:6(4Z,7Z,10Z,13Z,16Z,19Z)-2-lysophosphatidylcholine + Triacylglycerol (16:1(9Z)/14:0/18:3(6Z,9Z,12Z))  (cytosol)
   Genes: PHATRDRAFT_49702

86. Phospholipid: diacylglycerol acyltransferase (16:1(9Z)/14:0/18:3(6Z,9Z,12Z)) (PLDAGAT_HDE_MYRS_GLNA_PE_9_c)
   1,2-Diacyl-sn-glycerol(16:1(9Z)/14:0) + Phosphatidylethanolamine(14:0/18:3(6Z,9Z,12Z)) → 1-Acyl-sn-glycero-3-phosphoethanolamine (n-C14:0) + Triacylglycerol (16:1(9Z)/14:0/18:3(6Z,9Z,12Z))  (cytosol)
   Genes: PHATRDRAFT_49702

87. Phospholipid: diacylglycerol acyltransferase (16:1(9Z)/14:0/18:3(6Z,9Z,12Z)) (PLDAGAT_HDE_MYRS_GLNA_PE_10_c)
   1,2-Diacyl-sn-glycerol(16:1(9Z)/14:0) + Phosphatidylethanolamine(16:0/18:3(6Z,9Z,12Z)) → 1-Acyl-sn-glycero-3-phosphoethanolamine (n-C16:0) + Triacylglycerol (16:1(9Z)/14:0/18:3(6Z,9Z,12Z))  (cytosol)
   Genes: PHATRDRAFT_49702

88. Phospholipid: diacylglycerol acyltransferase (16:1(9Z)/14:0/18:3(6Z,9Z,12Z)) (PLDAGAT_HDE_MYRS_GLNA_PE_11_c)
   1,2-Diacyl-sn-glycerol(16:1(9Z)/14:0) + Phosphatidylethanolamine(16:1(9Z)/18:3(6Z,9Z,12Z)) → 1-Acyl-sn-glycero-3-phosphoethanolamine (n-C16:1) + Triacylglycerol (16:1(9Z)/14:0/18:3(6Z,9Z,12Z))  (cytosol)
   Genes: PHATRDRAFT_49702

89. Phospholipid: diacylglycerol acyltransferase (16:1(9Z)/14:0/18:3(6Z,9Z,12Z)) (PLDAGAT_HDE_MYRS_GLNA_PE_12_c)
   1,2-Diacyl-sn-glycerol(16:1(9Z)/14:0) + Phosphatidylethanolamine(18:0/18:3(6Z,9Z,12Z)) → 1-Acyl-sn-glycero-3-phosphoethanolamine (n-C18:0) + Triacylglycerol (16:1(9Z)/14:0/18:3(6Z,9Z,12Z))  (cytosol)
   Genes: PHATRDRAFT_49702

90. Phospholipid: diacylglycerol acyltransferase (16:1(9Z)/14:0/18:3(6Z,9Z,12Z)) (PLDAGAT_HDE_MYRS_GLNA_PE_13_c)
   1,2-Diacyl-sn-glycerol(16:1(9Z)/14:0) + Phosphatidylethanolamine(18:2(9Z,12Z)/18:3(6Z,9Z,12Z)) → 1-18:2(9Z,12Z)-2-lysophosphatidylethanolamine + Triacylglycerol (16:1(9Z)/14:0/18:3(6Z,9Z,12Z))  (cytosol)
   Genes: PHATRDRAFT_49702

91. Phospholipid: diacylglycerol acyltransferase (16:1(9Z)/14:0/18:3(6Z,9Z,12Z)) (PLDAGAT_HDE_MYRS_GLNA_PE_14_c)
   1,2-Diacyl-sn-glycerol(16:1(9Z)/14:0) + Phosphatidylethanolamine(18:1(9Z)/18:3(6Z,9Z,12Z)) → 1-Acyl-sn-glycero-3-phosphoethanolamine (n-C18:1) + Triacylglycerol (16:1(9Z)/14:0/18:3(6Z,9Z,12Z))  (cytosol)
   Genes: PHATRDRAFT_49702

92. Phospholipid: diacylglycerol acyltransferase (16:1(9Z)/14:0/18:3(6Z,9Z,12Z)) (PLDAGAT_HDE_MYRS_GLNA_PE_15_c)
   1,2-Diacyl-sn-glycerol(16:1(9Z)/14:0) + Phosphatidylethanolamine(20:5(5Z,8Z,11Z,14Z,17Z)/18:3(6Z,9Z,12Z)) → 1-20:5(5Z,8Z,11Z,14Z,17Z)-2-lysophosphatidylethanolamine + Triacylglycerol (16:1(9Z)/14:0/18:3(6Z,9Z,12Z))  (cytosol)
   Genes: PHATRDRAFT_49702

93. Phospholipid: diacylglycerol acyltransferase (16:1(9Z)/14:0/18:3(6Z,9Z,12Z)) (PLDAGAT_HDE_MYRS_GLNA_PE_16_c)
   1,2-Diacyl-sn-glycerol(16:1(9Z)/14:0) + Phosphatidylethanolamine(22:6(4Z,7Z,10Z,13Z,16Z,19Z)/18:3(6Z,9Z,12Z)) → 1-22:6(4Z,7Z,10Z,13Z,16Z,19Z)-2-lysophosphatidylethanolamine + Triacylglycerol (16:1(9Z)/14:0/18:3(6Z,9Z,12Z))  (cytosol)
   Genes: PHATRDRAFT_49702

94. Phospholipid: diacylglycerol acyltransferase (16:0/16:0/18:3(6Z,9Z,12Z)) (PLDAGAT_PALM_PALM_GLNA_PC_1_c)
   1,2-Diacyl-sn-glycerol (dihexadecanoyl, n-C16:0) + Phosphatidylcholine(14:0/18:3(6Z,9Z,12Z)) → 1-14:0-2-lysophosphatidylcholine + Triacylglycerol (16:0/16:0/18:3(6Z,9Z,12Z))  (cytosol)
   Genes: PHATRDRAFT_49702

95. Phospholipid: diacylglycerol acyltransferase (16:0/16:0/18:3(6Z,9Z,12Z)) (PLDAGAT_PALM_PALM_GLNA_PC_2_c)
   1,2-Diacyl-sn-glycerol (dihexadecanoyl, n-C16:0) + Phosphatidylcholine(16:0/18:3(6Z,9Z,12Z)) → 1-16:0-2-lysophosphatidylcholine + Triacylglycerol (16:0/16:0/18:3(6Z,9Z,12Z))  (cytosol)
   Genes: PHATRDRAFT_49702

96. Phospholipid: diacylglycerol acyltransferase (16:0/16:0/18:3(6Z,9Z,12Z)) (PLDAGAT_PALM_PALM_GLNA_PC_3_c)
   1,2-Diacyl-sn-glycerol (dihexadecanoyl, n-C16:0) + Phosphatidylcholine(16:1(9Z)/18:3(6Z,9Z,12Z)) → 1-16:1(9Z)-2-lysophosphatidylcholine + Triacylglycerol (16:0/16:0/18:3(6Z,9Z,12Z))  (cytosol)
   Genes: PHATRDRAFT_49702